MetaCyc:alpha-linolenate metabolites biosynthesis in an organism or community that the file does not name
Subsystem of Model Exported from COBRA Toolbox (emilpaulitz/PCM), a genome-scale metabolic model of an organism or community that the file does not name. It holds 6 reactions and 3 genes.

- O2, oxygen [chloroplast] + [FA0101] FA 18:3(9Z,12Z,15Z) [chloroplastMembrane] => [FA0200] FA 18:3;O2 [(9Z,11E,15Z)-(13S)-Hydroperoxyoctadeca-9,11,15-trienoate] [chloroplastMembrane]. 13-lipoperoxidase (EC 1.13.11.12), encoded by ATN13_1G60500.
- O2, oxygen [chloroplast] + [FA0101] FA 18:3(9Z,12Z,15Z) [chloroplastMembrane] => [FA0200] FA 18:3;O2 [(9Z,11E,15Z)-(13S)-Hydroperoxyoctadeca-9,11,15-trienoate] [chloroplastMembrane]. 13-lipoperoxidase (EC 1.13.11.12), encoded by ATN13_1G65130.
- O2, oxygen [chloroplast] + [FA0101] FA 18:3(9Z,12Z,15Z) [chloroplastMembrane] => [FA0200] FA 18:3;O2 [(9Z,11E,15Z)-(13S)-Hydroperoxyoctadeca-9,11,15-trienoate] [chloroplastMembrane]. 13-lipoperoxidase (EC 1.13.11.12), encoded by ATN13_3G41170.
- O2, oxygen + (9Z,12Z,15Z)-Octadecatrienoic acid => 9(S)-HPOT in the chloroplast. rxn07654, encoded by ATN13_1G60500. Imported from aragem model, gpr from Uniprot
- O2, oxygen + (9Z,12Z,15Z)-Octadecatrienoic acid => 9(S)-HPOT in the chloroplast. rxn07654, encoded by ATN13_1G65130. Imported from aragem model, gpr from Uniprot
- O2, oxygen + (9Z,12Z,15Z)-Octadecatrienoic acid => 9(S)-HPOT in the chloroplast. rxn07654, encoded by ATN13_3G41170. Imported from aragem model, gpr from Uniprot